# Cardiolipin Biosynthesis CL(i-13:0/18:2(9Z,11Z)/18:2(9Z,11Z)/i-21:0) (SMP0054953, PW055861)

Organism: Homo sapiens
Category: Disease

## Summary
Cardiolipin (CL) is an important component of the inner mitochondrial membrane where it constitutes about 20% of the total lipid composition. It is essential for the optimal function of numerous enzymes that are involved in mitochondrial energy metabolism. (Wikipedia) Cardiolipin biosynthesis occurs mainly in the mitochondria, but there also exists an alternative synthesis route for CDP-diacylglycerol that takes place in the endoplasmic reticulum. This second route may supplement this pathway. All membrane-localized enzymes are coloured dark green in the image. First, dihydroxyacetone phosphate (or glycerone phosphate) from glycolysis is used by the cytosolic enzyme glycerol-3-phosphate dehydrogenase [NAD(+)] to synthesize sn-glycerol 3-phosphate. Second, the mitochondrial outer membrane enzyme glycerol-3-phosphate acyltransferase esterifies an acyl-group to the sn-1 position of sn-glycerol 3-phosphate to form 1-acyl-sn-glycerol 3-phosphate (lysophosphatidic acid or LPA). Third, the enzyme 1-acyl-sn-glycerol-3-phosphate acyltransferase converts LPA into phosphatidic acid (PA or 1,2-diacyl-sn-glycerol 3-phosphate) by esterifying an acyl-group to the sn-2 position of the glycerol backbone. PA is then transferred to the inner mitochondrial membrane to continue cardiolipin synthesis. Fourth, magnesium-dependent phosphatidate cytidylyltransferase catalyzes the conversion of PA into CDP-diacylglycerol. Fifth, CDP-diacylglycerol--glycerol-3-phosphate 3-phosphatidyltransferase synthesizes phosphatidylglycerophosphate (PGP). Sixth, phosphatidylglycerophosphatase and protein-tyrosine phosphatase dephosphorylates PGP to form phosphatidylglycerol (PG). Last, cardiolipin synthase catalyzes the synthesis of cardiolipin by transferring a phosphatidyl group from a second CDP-diacylglycerol to PG. It requires a divalent metal cation cofactor. Newly synthesized cardiolipins undergo remodeling, a process carried out by the enzyme tafazzin. A mutated tafazzin gene disrupts this post-synthetic remodeling and causes Barth syndrome (BTHS), an X-linked human disease (PMID: 16973164). BTHS patients seem to lack acyl specificity and consequently, many potential cardiolipin species can exist (PMID: 16226238).

## Reactions and transport
1. NADH + Dihydroxyacetone phosphate + Hydrogen Ion => NAD + Glycerol 3-phosphate; catalyst: Glycerol-3-phosphate dehydrogenase [NAD(+)], cytoplasmic (GPD1)
2. Isotridecanoyl-CoA + Glycerol 3-phosphate => Coenzyme A + LPA(i-13:0/0:0); catalyst: Glycerol-3-phosphate acyltransferase 1, mitochondrial (GPAM)
3. LPA(i-13:0/0:0) + (9Z,11Z)-Octadecadienoyl-CoA => PA(i-13:0/18:2(9Z,11Z)) + Coenzyme A; catalyst: 1-acyl-sn-glycerol-3-phosphate acyltransferase epsilon (AGPAT5)
4. PA(i-13:0/18:2(9Z,11Z)) + Cytidine triphosphate => CDP-DG(i-13:0/18:2(9Z,11Z)) + Pyrophosphate; catalyst: Phosphatidate cytidylyltransferase 2 (CDS2); EC 2.7.7.41
5. CDP-DG(i-13:0/18:2(9Z,11Z)) + Glycerol 3-phosphate => Cytidine monophosphate + PGP(i-13:0/18:2(9Z,11Z)); catalyst: CDP-diacylglycerol--glycerol-3-phosphate 3-phosphatidyltransferase, mitochondrial (PGS1); EC 2.7.8.5
6. Water + PGP(i-13:0/18:2(9Z,11Z)) => PG(i-13:0/18:2(9Z,11Z)) + Phosphate; catalyst: Phosphatidylglycerophosphatase and protein-tyrosine phosphatase 1 (PTPMT1)
7. PG(i-13:0/18:2(9Z,11Z)) + CDP-DG(18:2(9Z,11Z)/i-21:0) => CL(i-13:0/18:2(9Z,11Z)/18:2(9Z,11Z)/i-21:0) + Cytidine monophosphate; catalyst: Cardiolipin synthase (CRLS1)

## Linked pathways
Glycolysis via Dihydroxyacetone phosphate

## Proteins
Phosphatidate cytidylyltransferase 2 (CDS2, O95674); Cardiolipin synthase (CRLS1, Q9UJA2); CDP-diacylglycerol--glycerol-3-phosphate 3-phosphatidyltransferase, mitochondrial (PGS1, Q32NB8); Glycerol-3-phosphate acyltransferase 1, mitochondrial (GPAM, Q9HCL2); Glycerol-3-phosphate dehydrogenase [NAD(+)], cytoplasmic (GPD1, P21695); Phosphatidylglycerophosphatase and protein-tyrosine phosphatase 1 (PTPMT1, Q8WUK0); 1-acyl-sn-glycerol-3-phosphate acyltransferase epsilon (AGPAT5, Q9NUQ2)

## Metabolites
(9Z,11Z)-Octadecadienoyl-CoA; CDP-DG(18:2(9Z,11Z)/i-21:0); CDP-DG(i-13:0/18:2(9Z,11Z)); CL(i-13:0/18:2(9Z,11Z)/18:2(9Z,11Z)/i-21:0); Coenzyme A; Cytidine monophosphate; Cytidine triphosphate; Dihydroxyacetone phosphate; Glycerol 3-phosphate; Hydrogen Ion; Isotridecanoyl-CoA; LPA(i-13:0/0:0); NAD; NADH; PA(i-13:0/18:2(9Z,11Z)); PG(i-13:0/18:2(9Z,11Z)); PGP(i-13:0/18:2(9Z,11Z)); Phosphate; Pyrophosphate; Water

## References
PMID 16678169, PMID 21173190, PMID 22409430, PMID 18238778, PMID 16460752, PMID 24549054, PMID 7772607, PMID 14702039, PMID 17974005